Glycine, serine and threonine metabolism in Streptobacillus moniliformis
Subsystem of 34105.52 (emmamglass/PATHGENN), a genome-scale metabolic model of Streptobacillus moniliformis. It holds 8 reactions and 9 genes.
The model file names no subsystems; reactions are grouped by the subsystem or pathway that their identifiers have in BiGG, VMH, KEGG or MetaCyc, so a group may be only a fragment of its pathway.
Identifiers like oar:OA238_c34120 are KEGG genes, often of other species, which seem to stand in for this genome's matching genes.

1. Creatine amidinohydrolase, EC 3.5.3.3
   Creatine + H2O → Urea + Sarcosine  (cytosol)
   Genes: oar:OA238_c34120 or arq:BWQ92_15530

2. O-Phospho-L-homoserine phospho-lyase (adding water), EC 4.2.3.1, 4.2.99.2
   O-Phospho-L-homoserine + H2O → L-Threonine + Phosphate  (cytosol)
   Genes: amt:Amet_3702

3. L-serine dehydratase, EC 4.3.1.19
   L-Threonine → 2-Oxobutyrate + NH3  (cytosol)
   Genes: smf:Smon_1331

4. L-Serine Ammonia-Lyase, EC 4.2.1.13, 4.3.1.17, 4.3.1.19
   L-Serine → NH3 + Pyruvate  (cytosol)
   Genes: smf:Smon_1331

5. dihydrolipoylprotein:NAD+ oxidoreductase, EC 1.8.1.4
   Dihydrolipolprotein + NAD ⇌ Lipoylprotein + NADH + H+  (cytosol)
   Genes: smf:Smon_1215

6. Aspartate Kinase, EC 2.7.2.4
   ATP + L-Aspartate ⇌ ADP + 4-Phospho-L-aspartate  (cytosol)
   Genes: smf:Smon_1002

7. Aspartate-Semialdehyde Dehydrogenase, EC 1.2.1.11
   NADPH + 4-Phospho-L-aspartate + H+ ⇌ NADP + L-Aspartate4-semialdehyde + Phosphate  (cytosol)
   Genes: smf:Smon_0997 or kci:CKCE_0405

8. R09800, EC 3.5.4.44
   Ectoine + H2O ⇌ (2S)-2-acetamido-4-aminobutanoate  (cytosol)
   Genes: vim:GWK91_12205